Model Exported from COBRA Toolbox (duartetorreserick/Genome-scale_metabolic_reconstruction): jasmonoyl-L-isoleucine inactivation
Organism: an organism or community that the file does not name
5 reactions.
The model file names no subsystems; reactions are grouped by the subsystem or pathway that their identifiers have in BiGG, VMH, KEGG or MetaCyc, so a group may be only a fragment of its pathway.

1. RXN-12421
   NADPH + oxygen + (+)-7-epi-jasmonoyl-L-isoleucine => H2O + NADP+ + (3R, 7S)-12-hydroxyjasmonoyl-isoleucine  (cytosol)

2. RXN-18481
   H2O + (3R, 7S)-12-hydroxyjasmonoyl-isoleucine => L-isoleucine + cis-12-OHJA  (cytosol)

3. RXN-18482
   UDP-alpha-D-glucose + cis-12-OHJA => H+ + UDP + cis-12-hydroxyjasmonate 12-O-β-D-glucoside  (cytosol)

4. RXN-18479
   NADPH + oxygen + (3R, 7S)-12-hydroxyjasmonoyl-isoleucine => 2 H2O + NADP+ + (3R, 7S)-12CHO-JA-Ile  (cytosol)

5. RXN-18480
   NADPH + oxygen + (3R, 7S)-12CHO-JA-Ile => H+ + H2O + NADP+ + (3R, 7S)-12COOH-JA-Ile  (cytosol)